Organism: Homo sapiens
Category: Metabolic

Description:
A triglyceride (TG, triacylglycerol, TAG, or triacylglyceride) is an ester derived from glycerol and three fatty acids. Triglycerides are the main constituents of body fat in humans and other animals, as well as vegetable fat. They are also present in the blood to enable the bidirectional transference of adipose fat and blood glucose from the liver, and are a major component of human skin oils. (Wikipedia) De novo biosynthesis of triglycerides is also known as the phosphatidic acid pathway, and it is mainly associated with the liver and adipose tissue. All membrane-localized enzymes are coloured dark green in the image. First, dihydroxyacetone phosphate (or glycerone phosphate) from glycolysis is used by the cytosolic enzyme glycerol-3-phosphate dehydrogenase [NAD(+)] to synthesize sn-glycerol 3-phosphate. Second, the mitochondrial outer membrane enzyme glycerol-3-phosphate acyltransferase esterifies an acyl-group to the sn-1 position of sn-glycerol 3-phosphate to form 1-acyl-sn-glycerol 3-phosphate (lysophosphatidic acid or LPA). The next three steps are localized to the endoplasmic reticulum membrane. The enzyme 1-acyl-sn-glycerol-3-phosphate acyltransferase converts LPA into phosphatidic acid (1,2-diacyl-sn-glycerol 3-phosphate) by esterifying an acyl-group to the sn-2 position of the glycerol backbone. Next, magnesium-dependent phosphatidate phosphatase catalyzes the conversion of phosphatidic acid into diacylglycerol. Last, the enzyme diacylglycerol O-acyltransferase synthesizes triacylglycerol from diacylglycerol and a fatty acyl-CoA.

Reactions:
1. NADH + Dihydroxyacetone phosphate + Hydrogen Ion => NAD + Glycerol 3-phosphate; catalysed by Glycerol-3-phosphate dehydrogenase [NAD(+)], cytoplasmic (GPD1)
2. Palmitoleyl-CoA + Glycerol 3-phosphate => Coenzyme A + LPA(16:1(9Z)/0:0); catalysed by Glycerol-3-phosphate acyltransferase 1, mitochondrial (GPAM)
3. Linoleoyl-CoA + LPA(16:1(9Z)/0:0) => Coenzyme A + PA(16:1(9Z)/18:2(9Z,12Z)); catalysed by 1-acyl-sn-glycerol-3-phosphate acyltransferase alpha (AGPAT1)
4. PA(16:1(9Z)/18:2(9Z,12Z)) + Water => DG(16:1(9Z)/18:2(9Z,12Z)/0:0) + Phosphate; catalysed by Phosphatidate phosphatase LPIN1 (LPIN1)
5. Linoleoyl-CoA + DG(16:1(9Z)/18:2(9Z,12Z)/0:0) => Coenzyme A + TG(16:1(9Z)/18:2(9Z,12Z)/18:2(9Z,12Z))[iso3]; catalysed by Diacylglycerol O-acyltransferase 1 (DGAT1)

Linked pathways:
Glycolysis via Dihydroxyacetone phosphate

Proteins:
Glycerol-3-phosphate acyltransferase 1, mitochondrial (GPAM, Q9HCL2); Glycerol-3-phosphate dehydrogenase [NAD(+)], cytoplasmic (GPD1, P21695); 1-acyl-sn-glycerol-3-phosphate acyltransferase alpha (AGPAT1, Q99943); Diacylglycerol O-acyltransferase 1 (DGAT1, O75907); Phosphatidate phosphatase LPIN1 (LPIN1, Q14693)

Metabolites:
Coenzyme A; DG(16:1(9Z)/18:2(9Z,12Z)/0:0); Dihydroxyacetone phosphate; Glycerol 3-phosphate; Hydrogen Ion; LPA(16:1(9Z)/0:0); Linoleoyl-CoA; NAD; NADH; PA(16:1(9Z)/18:2(9Z,12Z)); Palmitoleyl-CoA; Phosphate; TG(16:1(9Z)/18:2(9Z,12Z)/18:2(9Z,12Z))[iso3]; Water

References:
PMID 18238778, PMID 21873652, PMID 16214399, PMID 8944226, PMID 24549054, PMID 7772607, PMID 14702039, PMID 17974005

Pathway: De Novo Triacylglycerol Biosynthesis TG(16:1(9Z)/18:2(9Z,12Z)/18:2(9Z,12Z)) (SMP0015991, PW016866)